A KEGG organism pathway
Organism: Bacillus sp. N1-1 (Prokaryotes > Bacteria > Bacilli > Bacillus)
Genes are placed on KEGG's reference pathway by orthology. The organism may not use every step.
Only part of this genome's gene assignments is listed here.

[Reactions]
Uracil <=> 5,6-Dihydrouracil. 5,6-Dihydrouracil + NAD+ <=> Uracil + NADH + H+ (R00977, EC 1.3.1.1). Catalysed by dihydropyrimidine dehydrogenase (NAD+) subunit PreA: preA (GNK04_11660).
Thymine <=> (R)-5,6-Dihydrothymine. (R)-5,6-Dihydrothymine + NAD+ <=> Thymine + NADH + H+ (R11026, EC 1.3.1.1). Catalysed by dihydropyrimidine dehydrogenase (NAD+) subunit PreA: preA.
L-Glutamine => Carbamoyl phosphate. 2 ATP + L-Glutamine + HCO3- + H2O <=> 2 ADP + Orthophosphate + L-Glutamate + Carbamoyl phosphate (R00575, EC 6.3.5.5). Catalysed by carbamoyl-phosphate synthase large subunit: carB (GNK04_09995), carB (GNK04_11470).
Orotidine 5'-phosphate => UMP. Orotidine 5'-phosphate <=> UMP + CO2 (R00965, EC 4.1.1.23). Catalysed by orotidine-5'-phosphate decarboxylase: pyrF (GNK04_10010).
Uracil => UMP. UMP + Diphosphate <=> Uracil + 5-Phospho-alpha-D-ribose 1-diphosphate (R00966, EC 2.4.2.9). Catalysed by pyrimidine operon attenuation protein / uracil phosphoribosyltransferase: pyrR (GNK04_09970).
dTTP => dTMP. dTTP + H2O <=> dTMP + Diphosphate (R11323, EC 3.6.1.-). Catalysed by nucleoside triphosphate pyrophosphatase: GNK04_15710.
UTP => UMP. UTP + H2O <=> UMP + Diphosphate (R00662, EC 3.6.1.-). Catalysed by nucleoside triphosphate pyrophosphatase: GNK04_15710.
CTP => CMP. CTP + H2O <=> CMP + Diphosphate (R00515, EC 3.6.1.-). Catalysed by nucleoside triphosphate pyrophosphatase: GNK04_15710.

This pathway is Pyrimidine metabolism - Bacillus sp. N1-1.
KEGG pathway bacn00240
Class: Metabolism > Nucleotide metabolism
